UTP and CTP dephosphorylation I in an organism or community that the file does not name
Subsystem of filtered-Reactions.tbl (DriesClose/Validation-PaRMMoSaHN), a genome-scale metabolic model of an organism or community that the file does not name. It holds 38 reactions and 19 genes.

reaction | equation | compartment | EC | gene rule | PMID
ATP phosphohydrolase (protein-secreting) | H2O + ATP => Phosphate + H+ + ADP | cytosol | 7.1.2.2, 3.6.3.14 | (MAHDIM_10025 and MAHDIM_10035) or MAHDIM_01930 or MAHDIM_01935 or MAHDIM_02195 or MAHDIM_02200 or MAHDIM_04295 or MAHDIM_04320 or MAHDIM_05785 or MAHDIM_05940 or MAHDIM_07255 or MAHDIM_07260 or MAHDIM_09680 or MAHDIM_09685 or MAHDIM_10005 or MAHDIM_10190 | -
UDP phosphohydrolase | H2O + UDP => Phosphate + 2 H+ + UMP | cytosol | 3.6.1.6 | MAHDIM_05940 | -
Uridine 5'-monophosphate phosphohydrolase | H2O + UMP => Phosphate + Uridine | cytosol | 3.1.3.5 | MAHDIM_06510 or MAHDIM_08245 | -
UTP phosphohydrolase | H2O + UTP => Phosphate + H+ + UDP | cytosol | 3.6.1.15 | MAHDIM_05940 | -
Adenosine 5'-monophosphate phosphohydrolase | H2O + AMP => Phosphate + Adenosine | cytosol | 3.1.3.5 | MAHDIM_06510 or MAHDIM_08245 | -
GDP phosphohydrolase | H2O + GDP => Phosphate + 2 H+ + GMP | cytosol | 3.6.1.6 | MAHDIM_05940 | -
Guanosine 5'-monophosphate phosphohydrolase | H2O + GMP => Phosphate + Guanosine | cytosol | 3.1.3.5 | MAHDIM_06510 or MAHDIM_08245 | -
GTP phosphohydrolase (vesicle-releasing) | H2O + GTP => Phosphate + H+ + GDP | cytosol | 3.6.1.15 | MAHDIM_05940 | -
Cytidine-5'-monophosphate phosphohydrolase | H2O + CMP => Phosphate + Cytidine | cytosol | 3.1.3.5 | MAHDIM_06510 or MAHDIM_08245 | -
UTP:ammonia ligase(ADP-forming) | ATP + NH3 + UTP => Phosphate + 2 H+ + ADP + CTP | cytosol | 6.3.4.2 | MAHDIM_02845 | -
CTP phosphohydrolase | H2O + CTP => Phosphate + H+ + CDP | cytosol | 3.6.1.15 | MAHDIM_05940 | -
CDP phosphohydrolase | H2O + CDP => Phosphate + 2 H+ + CMP | cytosol | 3.6.1.6 | MAHDIM_05940 | -
UTP:L-glutamine amido-ligase (ADP-forming) | H2O + ATP + L-Glutamine + UTP => Phosphate + 2 H+ + ADP + L-Glutamate + CTP | cytosol | 6.3.4.2 | MAHDIM_02845 | -
Thiamin diphosphate phosphohydrolase | H2O + TPP => Phosphate + 2 H+ + Thiamine phosphate | cytosol | 3.6.1.15 | MAHDIM_05940 | -
ITP phosphohydrolase | H2O + ITP => Phosphate + H+ + IDP | cytosol | 3.6.1.15 | MAHDIM_05940 | -
IDP phosphohydrolase | H2O + IDP => Phosphate + 2 H+ + IMP | cytosol | 3.6.1.6 | MAHDIM_05940 | -
Inosine 5'-monophosphate phosphohydrolase | H2O + IMP => Phosphate + Inosine | cytosol | 3.1.3.5 | MAHDIM_06510 or MAHDIM_08245 | -
2'-Deoxyadenosine 5'-monophosphate phosphohydrolase | H2O + dAMP => Phosphate + Deoxyadenosine | cytosol | 3.1.3.5 | MAHDIM_06510 or MAHDIM_08245 | -
2'-Deoxyuridine 5'-monophosphate phosphohydrolase | H2O + dUMP => Phosphate + Deoxyuridine | cytosol | 3.1.3.5 | MAHDIM_06510 or MAHDIM_08245 | -
NTP phosphohydrolase | H2O + NTP => Phosphate + H+ + NDP | cytosol | 3.6.1.15 | MAHDIM_05940 | -
Nicotinamide ribonucleotide phosphohydrolase | H2O + Nicotinamide ribonucleotide => Phosphate + N-Ribosylnicotinamide | cytosol | 3.1.3.5 | MAHDIM_06510 or MAHDIM_08245 | -
dUTP nucleotidohydrolase | H2O + dUTP => Phosphate + H+ + dUDP | cytosol | 3.6.1.15 | MAHDIM_05940 | -
Xanthosine 5'-phosphate phosphohydrolase | H2O + XMP => Phosphate + Xanthosine | cytosol | 3.1.3.5 | MAHDIM_06510 or MAHDIM_08245 | -
Nicotinate D-ribonucleotide phosphohydrolase | H2O + Nicotinate ribonucleotide => Phosphate + Nicotinate D-ribonucleoside | cytosol | 3.1.3.5 | MAHDIM_06510 or MAHDIM_08245 | -
5'-ribonucleotide phosphohydrolase | H2O + 5'-Ribonucleotide => Phosphate + H+ + Ribonucleoside | cytosol | 3.1.3.5 | MAHDIM_06510 or MAHDIM_08245 | -
5'-nucleotidase (dIMP) | H2O + dIMP => Phosphate + Deoxyinosine | cytosol | 3.1.3.5 | MAHDIM_06510 or MAHDIM_08245 | -
nucleoside-triphosphatase (dITP) | H2O + dITP => Phosphate + H+ + dIDP | cytosol | 3.6.1.15 | MAHDIM_05940 | -
nucleoside-triphosphatase (XTP) | H2O + XTP => Phosphate + H+ + XDP | cytosol | 3.6.1.15 | MAHDIM_05940 | -
nucleoside triphosphate phosphohydrolase | H2O + dGTP => Phosphate + H+ + dGDP | cytosol | 3.6.1.15 | MAHDIM_05940 | -
NDPase | H2O + dGDP => Phosphate + 2 H+ + dGMP | cytosol | 3.6.1.6 | MAHDIM_05940 | -
2'-Deoxyguanosine 5'-monophosphate phosphohydrolase | H2O + dGMP => Phosphate + Deoxyguanosine | cytosol | 3.1.3.5 | MAHDIM_06510 or MAHDIM_08245 | -
nucleoside triphosphate phosphohydrolase | H2O + dATP => Phosphate + H+ + dADP | cytosol | 3.6.1.15 | MAHDIM_05940 | -
nucleoside triphosphate phosphohydrolase | H2O + dCTP => Phosphate + H+ + dCDP | cytosol | 3.6.1.15 | MAHDIM_05940 | -
dCDP nucleotidohydrolase | H2O + dCDP => Phosphate + 2 H+ + dCMP | cytosol | 3.6.1.6 | MAHDIM_05940 | -
2'-Deoxycytidine 5'-monophosphate phosphohydrolase | H2O + dCMP => Phosphate + Deoxycytidine | cytosol | 3.1.3.5 | MAHDIM_06510 or MAHDIM_08245 | -
NUCLEOSIDE-TRIPHOSPHATASE-RXN | H2O + TTP => Phosphate + H+ + dTDP | cytosol | 3.6.1.15 | MAHDIM_05940 | -
dTDP phosphohydrolase | H2O + dTDP => Phosphate + 2 H+ + dTMP | cytosol | 3.6.1.6 | MAHDIM_05940 | -
Thymidylate 5'-phosphohydrolase | H2O + dTMP => Phosphate + Thymidine | cytosol | 3.1.3.5 | MAHDIM_06510 or MAHDIM_08245 | -